The Consensus Genome-Scale Metabolic Model of Yeast (kaistsystemsbiology/MEResource): Reactions with no subsystem (part 10 of 10)
Organism: Saccharomyces cerevisiae S288C
1405 reactions and 217 genes.

1220. PE phospholipase A2 (1-16:0, 2-18:1), lipid particle, EC 3.1.1.3
   H2O + phosphatidylethanolamine (1-16:0, 2-18:1) → H+ + oleate + 1-acylglycerophosphoethanolamine (16:0)  (lipid particle)
   Genes: TGL4
   Evidence: PMID 22345606

1221. lysoPE (1-16:1) oleoyl-CoA acyltransferase, lipid particle, EC 3.1.1.3
   oleoyl-CoA + 1-acylglycerophosphoethanolamine (16:1) → CoA + phosphatidylethanolamine (1-16:1, 2-18:1)  (lipid particle)
   Genes: TGL3
   Evidence: PMID 20016004

1222. PE phospholipase A2 (1-16:1, 2-18:1), lipid particle, EC 3.1.1.3
   H2O + phosphatidylethanolamine (1-16:1, 2-18:1) → H+ + oleate + 1-acylglycerophosphoethanolamine (16:1)  (lipid particle)
   Genes: TGL4
   Evidence: PMID 22345606

1223. lysoPE (1-18:0) oleoyl-CoA acyltransferase, lipid particle, EC 3.1.1.3
   oleoyl-CoA + 1-acylglycerophosphoethanolamine (18:0) → CoA + phosphatidylethanolamine (1-18:0, 2-18:1)  (lipid particle)
   Genes: TGL3
   Evidence: PMID 20016004

1224. PE phospholipase A2 (1-18:0, 2-18:1), lipid particle, EC 3.1.1.3
   H2O + phosphatidylethanolamine (1-18:0, 2-18:1) → H+ + oleate + 1-acylglycerophosphoethanolamine (18:0)  (lipid particle)
   Genes: TGL4
   Evidence: PMID 22345606

1225. lysoPE (1-18:1) oleoyl-CoA acyltransferase, lipid particle, EC 3.1.1.3
   oleoyl-CoA + 1-acylglycerophosphoethanolamine (18:1) → CoA + phosphatidylethanolamine (1-18:1, 2-18:1)  (lipid particle)
   Genes: TGL3
   Evidence: PMID 20016004

1226. PE phospholipase A2 (1-18:1, 2-18:1), lipid particle, EC 3.1.1.3
   H2O + phosphatidylethanolamine (1-18:1, 2-18:1) → H+ + oleate + 1-acylglycerophosphoethanolamine (18:1)  (lipid particle)
   Genes: TGL4
   Evidence: PMID 22345606

1227. DAG lipase (1-16:0, 2-18:1), lipid particle, EC 3.1.1.3
   diglyceride (1-16:0, 2-18:1) + H2O → H+ + oleate + 1-monoglyceride (16:0)  (lipid particle)
   Genes: TGL3
   Evidence: PMID 22345606

1228. ergosteryl ester hydrolase (18:1), lipid particle, EC 3.1.1.13
   H2O + ergosteryl oleate → ergosterol + H+ + oleate  (lipid particle)
   Genes: TGL1 or YEH1
   Evidence: PMID 16835446, 14640980
   MetaNetX MNXR119162

1229. episteryl ester hydrolase (16:1), lipid particle, EC 3.1.1.13
   H2O + episteryl palmitoleate → H+ + palmitoleate + episterol  (lipid particle)
   Genes: YEH1
   Evidence: PMID 16835446

1230. episteryl ester hydrolase (18:1), lipid particle, EC 3.1.1.13
   H2O + episteryl oleate → H+ + oleate + episterol  (lipid particle)
   Genes: YEH1
   Evidence: PMID 16835446

1231. fecosteryl ester hydrolase (16:1), lipid particle, EC 3.1.1.13
   H2O + fecosteryl palmitoleate → fecosterol + H+ + palmitoleate  (lipid particle)
   Genes: YEH1
   Evidence: PMID 16835446

1232. fecosteryl ester hydrolase (18:1), lipid particle, EC 3.1.1.13
   H2O + fecosteryl oleate → fecosterol + H+ + oleate  (lipid particle)
   Genes: YEH1
   Evidence: PMID 16835446

1233. lanosteryl ester hydrolase (16:1), lipid particle, EC 3.1.1.13
   H2O + lanosteryl palmitoleate → H+ + palmitoleate + lanosterol  (lipid particle)
   Genes: YEH1
   Evidence: PMID 16835446

1234. lanosteryl ester hydrolase (18:1), lipid particle, EC 3.1.1.13
   H2O + lanosteryl oleate → H+ + oleate + lanosterol  (lipid particle)
   Genes: YEH1
   Evidence: PMID 16835446
   MetaNetX MNXR119160

1235. zymosteryl ester hydrolase (16:1), lipid particle, EC 3.1.1.13
   H2O + zymosteryl palmitoleate → H+ + zymosterol + palmitoleate  (lipid particle)
   Genes: YEH1
   Evidence: PMID 16835446

1236. zymosteryl ester hydrolase (18:1), lipid particle, EC 3.1.1.13
   H2O + zymosteryl oleate → H+ + zymosterol + oleate  (lipid particle)
   Genes: YEH1
   Evidence: PMID 16835446

1237. zymosteryl ester hydrolase (16:1), cell envelope, EC 3.1.1.13
   H2O + zymosteryl palmitoleate → H+ + zymosterol + palmitoleate  (cell envelope)
   Genes: YEH2
   Evidence: PMID 15632184

1238. zymosteryl ester hydrolase (18:1), cell envelope, EC 3.1.1.13
   H2O + zymosteryl oleate → H+ + zymosterol + oleate  (cell envelope)
   Genes: YEH2
   Evidence: PMID 15632184

1239. DAG lipase (1-16:0, 2-18:1), mitochondrion, EC 3.1.1.3
   H2O + diglyceride (1-16:0, 2-18:1) → H+ + 1-monoglyceride (16:0) + oleate  (mitochondrion)
   Genes: TGL2
   Evidence: PMID 22345606

1240. DAG lipase (1-16:1, 2-18:1), mitochondrion, EC 3.1.1.3
   H2O + diglyceride (1-16:1, 2-18:1) → H+ + oleate + 1-monoglyceride (16:1)  (mitochondrion)
   Genes: TGL2
   Evidence: PMID 22345606

1241. DAG lipase (1-18:0, 2-18:1), mitochondrion, EC 3.1.1.3
   H2O + diglyceride (1-18:0, 2-18:1) → H+ + oleate + 1-monoglyceride (18:0)  (mitochondrion)
   Genes: TGL2
   Evidence: PMID 22345606

1242. DAG lipase (1-18:1, 2-18:1), mitochondrion, EC 3.1.1.3
   H2O + diglyceride (1-18:1, 2-18:1) → H+ + oleate + 1-monoglyceride (18:1)  (mitochondrion)
   Genes: TGL2
   Evidence: PMID 22345606

1243. PC phospholipase A2 (1-16:0, 2-16:1), lipid particle, EC 3.1.1.3
   H2O + phosphatidylcholine (1-16:0, 2-16:1) → H+ + palmitoleate + 1-acylglycerophosphocholine (16:0)  (lipid particle)
   Genes: TGL4
   Evidence: PMID 22345606

1244. PC phospholipase A2 (1-16:1, 2-16:1), lipid particle, EC 3.1.1.3
   H2O + phosphatidylcholine (1-16:1, 2-16:1) → H+ + palmitoleate + 1-acylglycerophosphocholine (16:1)  (lipid particle)
   Genes: TGL4
   Evidence: PMID 22345606

1245. PC phospholipase A2 (1-18:0, 2-16:1), lipid particle, EC 3.1.1.3
   H2O + phosphatidylcholine (1-18:0, 2-16:1) → H+ + palmitoleate + 1-acylglycerophosphocholine (18:0)  (lipid particle)
   Genes: TGL4
   Evidence: PMID 22345606

1246. PC phospholipase A2 (1-18:1, 2-16:1), lipid particle, EC 3.1.1.3
   H2O + phosphatidylcholine (1-18:1, 2-16:1) → H+ + palmitoleate + 1-acylglycerophosphocholine (18:1)  (lipid particle)
   Genes: TGL4
   Evidence: PMID 22345606

1247. PC phospholipase A2 (1-16:0, 2-18:1), lipid particle, EC 3.1.1.3
   H2O + phosphatidylcholine (1-16:0, 2-18:1) → H+ + oleate + 1-acylglycerophosphocholine (16:0)  (lipid particle)
   Genes: TGL4
   Evidence: PMID 22345606

1248. PC phospholipase A2 (1-16:1, 2-18:1), lipid particle, EC 3.1.1.3
   H2O + phosphatidylcholine (1-16:1, 2-18:1) → H+ + oleate + 1-acylglycerophosphocholine (16:1)  (lipid particle)
   Genes: TGL4
   Evidence: PMID 22345606

1249. PC phospholipase A2 (1-18:0, 2-18:1), lipid particle, EC 3.1.1.3
   H2O + phosphatidylcholine (1-18:0, 2-18:1) → H+ + oleate + 1-acylglycerophosphocholine (18:0)  (lipid particle)
   Genes: TGL4
   Evidence: PMID 22345606

1250. PC phospholipase A2 (1-18:1, 2-18:1), lipid particle, EC 3.1.1.3
   H2O + phosphatidylcholine (1-18:1, 2-18:1) → H+ + oleate + 1-acylglycerophosphocholine (18:1)  (lipid particle)
   Genes: TGL4
   Evidence: PMID 22345606

1251. PE phospholipase A2 (1-16:0, 2-16:1), lipid particle, EC 3.1.1.3
   H2O + phosphatidylethanolamine (1-16:0, 2-16:1) → H+ + palmitoleate + 1-acylglycerophosphoethanolamine (16:0)  (lipid particle)
   Genes: TGL4
   Evidence: PMID 22345606

1252. PE phospholipase A2 (1-16:1, 2-16:1), lipid particle, EC 3.1.1.3
   H2O + phosphatidylethanolamine (1-16:1, 2-16:1) → H+ + palmitoleate + 1-acylglycerophosphoethanolamine (16:1)  (lipid particle)
   Genes: TGL4
   Evidence: PMID 22345606

1253. PE phospholipase A2 (1-18:0, 2-16:1), lipid particle, EC 3.1.1.3
   H2O + phosphatidylethanolamine (1-18:0, 2-16:1) → H+ + palmitoleate + 1-acylglycerophosphoethanolamine (18:0)  (lipid particle)
   Genes: TGL4
   Evidence: PMID 22345606

1254. PE phospholipase A2 (1-18:1, 2-16:1), lipid particle, EC 3.1.1.3
   H2O + phosphatidylethanolamine (1-18:1, 2-16:1) → H+ + palmitoleate + 1-acylglycerophosphoethanolamine (18:1)  (lipid particle)
   Genes: TGL4
   Evidence: PMID 22345606

1255. palmitate [cytoplasm] SLIME rxn
   palmitate → 0.255421 fatty acid backbone + 0.256429 C16:0 chain  (cytoplasm)

1256. palmitoleate [cytoplasm] SLIME rxn
   palmitoleate → 0.253405 fatty acid backbone + 0.254413 C16:1 chain  (cytoplasm)

1257. stearate [cytoplasm] SLIME rxn
   stearate → 0.283475 fatty acid backbone + 0.284483 C18:0 chain  (cytoplasm)

1258. ADP deamination
   ADP + H+ + H2O → ammonium + IDP  (cytoplasm)
   KEGG R00123; MetaNetX MNXR106399

1259. dADP deamination
   dADP + H+ + H2O → ammonium + dIDP  (cytoplasm)

1260. protein pseudoreaction
   0.527012 Ala-tRNA(Ala) + 0.184592 Arg-tRNA(Arg) + 0.11682 Asn-tRNA(Asn) + 0.341731 Asp-tRNA(Asp) + 0.00758126 Cys-tRNA(Cys) + 0.12107 Gln-tRNA(Gln) + 0.34667 Glu-tRNA(Glu) + 0.333575 Gly-tRNA(Gly) + 0.0761572 His-tRNA(His) + 0.22135 Ile-tRNA(Ile) + 0.340467 Leu-tRNA(Leu) + 0.328751 Lys-tRNA(Lys) + 0.0582379 Met-tRNA(Met) + 0.153808 Phe-tRNA(Phe) + 0.189187 Pro-tRNA(Pro) + 0.212964 Ser-tRNA(Ser) + 0.219857 Thr-tRNA(Thr) + 0.0326224 Trp-tRNA(Trp) + 0.117165 Tyr-tRNA(Tyr) + 0.30394 Val-tRNA(Val) → 0.527012 tRNA(Ala) + 0.184592 tRNA(Arg) + 0.11682 tRNA(Asn) + 0.341731 tRNA(Asp) + 0.00758126 tRNA(Cys) + 0.12107 tRNA(Gln) + 0.34667 tRNA(Glu) + 0.333575 tRNA(Gly) + 0.0761572 tRNA(His) + 0.22135 tRNA(Ile) + 0.340467 tRNA(Leu) + 0.328751 tRNA(Lys) + 0.0582379 tRNA(Met) + 0.153808 tRNA(Phe) + 0.189187 tRNA(Pro) + 0.212964 tRNA(Ser) + 0.219857 tRNA(Thr) + 0.0326224 tRNA(Trp) + 0.117165 tRNA(Tyr) + 0.30394 tRNA(Val) + protein  (cytoplasm)

1261. D-aminoacyl-tRNA deacylase (DTD) (EC 3.1.1.96) (D-tyrosyl-tRNA(Tyr) deacylase) (Gly-tRNA(Ala) deacylase) (EC 3.1.1.-)
   H2O + Glycyl-tRNA(Ala) ⇌ H+ + L-glycine + tRNA(Ala)  (cytoplasm)
   Genes: DTD1

1262. L-arginyl-tRNA(Arg):protein arginyltransferase, EC 2.3.2.8
   Arg-tRNA(Arg) + generic protein ⇌ H+ + tRNA(Arg) + L-Arginyl-protein  (cytoplasm)
   Genes: ATE1
   KEGG R03862; MetaNetX MNXR108483

1263. D-aminoacyl-tRNA deacylase (DTD) (EC 3.1.1.96) (D-tyrosyl-tRNA(Tyr) deacylase) (Gly-tRNA(Ala) deacylase) (EC 3.1.1.-)
   H2O + D-tyrosyl-tRNA(Tyr) ⇌ H+ + tRNA(Tyr) + D-tyrosine  (cytoplasm)
   Genes: DTD1

1264. RNA pseudoreaction
   0.0445348 AMP + 0.0432762 CMP + 0.0445348 GMP + 0.0579921 UMP → RNA  (cytoplasm)

1265. DNA pseudoreaction
   0.0036 dAMP + 0.0024 dCMP + 0.0024 dGMP + 0.0036 dTMP → DNA  (cytoplasm)

1266. Glutamyl-tRNA(Gln) amidotransferase subunit B, mitochondrial (Glu-AdT subunit B) (EC 6.3.5.-) (Cytochrome c oxidase assembly factor PET112)
   ATP + H2O + L-glutamyl-tRNA(Gln) + L-glutamine → ADP + H+ + L-glutamate + phosphate + Gln-tRNA(Gln)  (mitochondrion)
   Genes: PET112

1267. Methionine aminopeptidase 2 (MAP 2) (MetAP 2) (EC 3.4.11.18) (Peptidase M)
   H2O + Met-Ala ⇌ L-methionine + L-alanine  (vacuole)
   Genes: MAP2 or MAP1

1268. Vacuolar aminopeptidase 1 (EC 3.4.11.22) (Aminopeptidase yscI) (Leucine aminopeptidase IV) (LAPIV) (Lysosomal aminopeptidase III) (Polypeptidase) (Vacuolar aminopeptidase I)
   H2O + Ala-Gly ⇌ L-alanine + L-glycine  (vacuole)
   Genes: APE1

1269. Vacuolar aminopeptidase 1 (EC 3.4.11.22) (Aminopeptidase yscI) (Leucine aminopeptidase IV) (LAPIV) (Lysosomal aminopeptidase III) (Polypeptidase) (Vacuolar aminopeptidase I)
   H2O + Ala-Leu ⇌ L-leucine + L-alanine  (vacuole)
   Genes: APE1

1270. ADP-ribose 1''-phosphate phosphatase (EC 3.1.3.84) (EC 3.2.2.-) ([Protein ADP-ribosylglutamate] hydrolase)
   H2O + ADP-D-ribose 1''-phosphate ⇌ phosphate + ADP-ribose  (cytoplasm)
   Genes: POA1 or PDL32

1271. ADP-ribose pyrophosphatase (EC 3.6.1.13) (ADP-ribose diphosphatase) (ADP-ribose phosphohydrolase) (Adenosine diphosphoribose pyrophosphatase) (ADPR-PPase)
   H2O + ADP-ribose ⇌ AMP + 2 H+ + D-ribofuranose 5-phosphate  (cytoplasm)
   Genes: YSA1

1272. L-cysteine:sulfur-acceptor sulfurtransferase, EC 2.8.1.7
   (sulfur carrier)-H + L-cysteine ⇌ L-alanine + (sulfur carrier)-SH  (mitochondrion)
   Genes: NFS1
   KEGG R11528; MetaNetX MNXR114822

1273. Putative aryl-alcohol dehydrogenase AAD3 (EC 1.1.1.-)
   NAD + 3-chlorobenzyl alcohol ⇌ H+ + NADH + 3-chlorobenzaldehyde  (cytoplasm)
   Genes: AAD3 or AAD4 or AAD10 or AAD14 or AAD15 or YPL088W

1274. Putative aryl-alcohol dehydrogenase AAD3 (EC 1.1.1.-)
   NAD + 3-hydroxybenzyl alcohol ⇌ H+ + NADH + 3-hydroxybenzaldehyde  (cytoplasm)
   Genes: AAD3 or AAD4 or AAD10 or AAD14 or AAD15 or YPL088W

1275. Putative aryl-alcohol dehydrogenase AAD3 (EC 1.1.1.-)
   NAD + 4-isopropylbenzyl alcohol ⇌ H+ + NADH + p-cumic aldehyde  (cytoplasm)
   Genes: AAD3 or AAD4 or AAD10 or AAD14 or AAD15 or YPL088W

1276. L-methionine:thioredoxin-disulfide S-oxidoreductase, EC 1.8.4.11
   H2O + L-methionine + TRX1 disulphide ⇌ H+ + TRX1 + L-methionine (S)-S-oxide  (cytoplasm)
   Genes: MXR1
   KEGG R07606; MetaNetX MNXR101484

1277. 4a-hydroxytetrahydrobiopterin hydro-lyase, EC 4.2.1.96
   4a-Hydroxytetrahydrobiopterin ⇌ H2O + Dihydrobiopterin  (mitochondrion)
   Genes: MCO14
   KEGG R04734; MetaNetX MNXR143540

1278. S-Adenosyl-L-methionine:histone-L-lysine N6-methyltransferase, EC 2.1.1.43
   S-adenosyl-L-methionine + L-lysine-[histone] ⇌ H+ + S-adenosyl-L-homocysteine + N6-methyl-L-lysine-[histone]  (nucleus)
   Genes: SET1 or DOT1 or SET2
   KEGG R03938; MetaNetX MNXR108541

1279. threo-3-hydroxy-L-aspartate ammonia-lyase, EC 4.3.1.16
   Threo-3-hydroxy-L-aspartate ⇌ ammonium + oxaloacetate  (cytoplasm)
   Genes: SRY1
   KEGG R05758; MetaNetX MNXR109814

1280. D-Iditol:NAD+ 2-oxidoreductase, EC 1.1.1.14
   NAD + L-iditol ⇌ H+ + L-sorbose + NADH  (cytoplasm)
   Genes: SOR2
   KEGG R02896; MetaNetX MNXR107809

1281. 3-Hydroxy-2-methylpropanoyl-CoA hydrolase, EC 3.1.2.4
   H2O + 3-hydroxy-2-methylpropanoyl-CoA → CoA + H+ + 3-hydroxy-2-methylpropanoate  (mitochondrion)
   Genes: EHD3
   KEGG R03352; MetaNetX MNXR108112

1282. Acylamide aminohydrolase, EC 3.5.1.4
   H2O + Benzamide ⇌ ammonium + Benzoate  (cytoplasm)
   Genes: AMD2

1283. Alpha-mannosidase (EC 3.2.1.24) (Alpha-D-mannoside mannohydrolase)
   H2O + alpha-D-mannoside → alpha-D-mannopyranose + non glycosylated sugar acceptor  (vacuole)
   Genes: AMS1

1284. [lipoyl-carrier protein]-L-lysine:lipoate ligase (AMP-forming), EC 6.3.1.20
   ATP + (R)-Lipoate + Apoprotein → AMP + diphosphate + Protein N6-(lipoyl)lysine  (cytoplasm)
   Genes: AIM22
   KEGG R11143; MetaNetX MNXR114442

1285. Deaminated glutathione amidase (dGSH amidase) (EC 3.5.1.-) (Nitrilase homolog 1)
   H2O + N-(4-oxoglutarate)-L-cysteinylglycine ⇌ 2-oxoglutarate + L-cysteinylglycine  (cytoplasm)
   Genes: NIT2
   KEGG R12024

1286. Deaminated glutathione amidase (dGSH amidase) (EC 3.5.1.-) (Nitrilase homolog 1)
   H2O + N-(4-oxoglutarate)-L-cysteinylglycine ⇌ 2-oxoglutarate + L-cysteinylglycine  (mitochondrion)
   Genes: NIT2
   KEGG R12024

1287. nucleoside-triphosphate diphosphohydrolase, EC 3.6.1.9
   H2O + ribonucleoside 5'-triphosphate → diphosphate + H+ + ribonucleoside 5'-phosphate  (cytoplasm)
   Genes: HAM1
   KEGG R01532; MetaNetX MNXR107043

1288. Inosine triphosphate pyrophosphatase (ITPase) (Inosine triphosphatase) (EC 3.6.1.9) (Hydroxylaminopurine sensitivity protein 1) (Non-canonical purine NTP pyrophosphatase) (Non-standard purine NTP pyrophosphatase) (Nucleoside-triphosphate diphosphatase) (Nucleoside-triphosphate pyrophosphatase) (NTPase)
   H2O + 2'-deoxyribonucleoside 5'-triphosphate ⇌ diphosphate + H+ + 2'-deoxyribonucleoside 5'-phosphate  (cytoplasm)
   Genes: HAM1

1289. diphthine:ammonia ligase (AMP-forming), EC 6.3.1.14
   ammonium + ATP + Peptide diphthine → AMP + diphosphate + H+ + Peptide diphthamide  (cytoplasm)
   Genes: DPH6
   KEGG R03613; MetaNetX MNXR108295

1290. 2-Propyn-1-al:NAD+ oxidoreductase, EC 1.2.1.3
   H2O + NAD + 2-Propynal ⇌ 2 H+ + NADH + Propynoate  (cytoplasm)
   Genes: HFD1
   KEGG R02940; MetaNetX MNXR107839

1291. Putative esterase YMR210W (EC 3.1.1.-)
   H2O + 1-oleoyl-sn-glycerol → glycerol + H+ + oleate  (cytoplasm)
   Genes: MGL2

1292. oleate [cytoplasm] SLIME rxn
   oleate → 0.281459 fatty acid backbone + 0.282467 C18:1 chain  (cytoplasm)

1293. Iron sulfur cluster assembly protein 2, mitochondrial (Iron sulfur cluster scaffold protein 2)
   S-sulfanyl-[L-cysteine desulfurase] + [disordered-form [Fe-S] cluster scaffold protein] → S-sulfanyl-[cysteine desulfurase]-[disordered-form scaffold protein] complex  (mitochondrion)
   Genes: ISU2 or ISU1

1294. Polyphosphate phosphohydrolase, EC 3.6.1.10, 3.6.1.-, 3.6.1.11
   H2O + polyphosphate ⇌ H+ + 2 phosphate  (cytoplasm)
   Genes: PPX1 or PPN1
   KEGG R03042; MetaNetX MNXR107906

1295. Oligo-1,6-glucosidase IMA2 (EC 3.2.1.10) (Alpha-glucosidase) (Isomaltase 2)
   H2O + Starch ⇌ 2 alpha-D-Glucose  (cytoplasm)
   Genes: IMA2
   KEGG R06199; MetaNetX MNXR110064

1296. acid phosphatase / phosphotransferase, EC 3.1.3.-
   H2O + O-phospho-L-threonine → L-threonine + phosphate  (cytoplasm)
   MetaNetX MNXR103332

1297. alkaline phosphatase, EC 3.1.3.-
   H2O + cysteamine S-phosphate → phosphate + cysteamine  (cytoplasm)
   MetaNetX MNXR118734

1298. dipeptidase, EC 3.4.13.18
   H2O + Gly-Met → L-methionine + L-glycine  (vacuole)
   MetaNetX MNXR123343

1299. acid phosphatase / phosphotransferase
   H2O + O(4)-phospho-L-tyrosine → L-tyrosine + phosphate  (cytoplasm)
   MetaNetX MNXR104998

1300. cyclic phosphodiesterase, EC 3.1.4.37
   H2O + 2',3'-cyclic UMP → H+ + uridine 2'-phosphate  (cytoplasm)
   MetaNetX MNXR117327

1301. alkaline phosphatase, EC 3.1.3.-
   H2O + uridine 2'-phosphate → phosphate + uridine  (cytoplasm)
   MetaNetX MNXR118730

1302. alpha-glucosidase, EC 3.2.1.20
   H2O + 6-O-alpha-D-glucopyranosyl-D-fructofuranose → D-fructose + D-glucose  (cytoplasm)
   MetaNetX MNXR130717

1303. beta-glucosidase (methyl-alpha-D-glucoside), EC 3.2.1.21
   H2O + methyl alpha-D-glucopyranoside ⇌ D-glucose + methanol  (cytoplasm)
   MetaNetX MNXR142673

1304. Amino-Acid N-Acetyltransferase
   CoA + H+ + N-acetyl-L-cysteine ⇌ acetyl-CoA + L-cysteine  (cytoplasm)
   MetaNetX MNXR103637

1305. alcohol acetyltransferase (ethanol), EC 2.3.1.84
   acetyl-CoA + ethanol → CoA + ethyl acetate  (cytoplasm)
   Genes: ATF2 or ATF1
   Evidence: PMID 12957907
   MetaNetX MNXR117501

1306. ethyl acetate-hydrolyzing esterase, EC 3.1.-.-
   ethyl acetate + H2O → acetate + ethanol + H+  (cytoplasm)
   Genes: IAH1
   Evidence: PMID 10855721
   MetaNetX MNXR121010

1307. fatty-acyl-CoA synthase (n-C16:0CoA), EC 2.3.1.86
   acetyl-CoA + 21 H+ + 7 malonyl-CoA + 14 NADPH → 7 CO2 + 7 CoA + 7 H2O + 14 NADP(+) + palmitoyl-CoA  (cytoplasm)
   Genes: FAS1 and FAS2
   Evidence: PMID 22345606

1308. fatty-acyl-CoA synthase (n-C18:0CoA), EC 2.3.1.86
   acetyl-CoA + 24 H+ + 8 malonyl-CoA + 16 NADPH → 8 CO2 + 8 CoA + 8 H2O + 16 NADP(+) + stearoyl-CoA  (cytoplasm)
   Genes: FAS1 and FAS2
   Evidence: PMID 22345606

1309. D-amino-acid N-acetyltransferase HPA3 (DNT) (EC 2.3.1.36) (EC 2.3.1.48) (Histone and other protein acetyltransferase 3)
   acetyl-CoA + [protein]-L-lysine ⇌ CoA + H+ + [protein]-N(6)-acetyl-L-lysine  (cytoplasm)
   Genes: HPA3

1310. alcohol acetyltransferase (tyrosol), EC 2.3.1.84
   acetyl-CoA + tyrosol → CoA + tyrosyl acetate  (cytoplasm)
   Genes: ATF2 or ATF1 or EAT1

1311. alcohol acetyltransferase (propanol), EC 2.3.1.84
   acetyl-CoA + propanol → CoA + propyl acetate  (cytoplasm)
   Genes: ATF2 or ATF1 or EAT1

1312. dipeptidase, EC 3.4.13.18
   H2O + Ala-Asp → L-aspartate + L-alanine  (vacuole)
   MetaNetX MNXR123344

1313. cyclic phosphodiesterase, EC 3.1.4.37
   H2O + 2',3'-cyclic CMP → H+ + cytidine 2'-phosphate  (cytoplasm)
   MetaNetX MNXR117326

1314. alkaline phosphatase, EC 3.1.3.-
   H2O + cytidine 2'-phosphate → cytidine + phosphate  (cytoplasm)
   MetaNetX MNXR118731

1315. D-tagatose 6-phosphate 4-epimerase
   D-tagatofuranose 6-phosphate ⇌ D-fructose 6-phosphate  (cytoplasm)

1316. Triphosphate phosphohydrolase, EC 3.6.1.25
   H2O + triphosphate → diphosphate + phosphate  (cytoplasm)
   Genes: PPX1 or PPN1
   KEGG R00138; MetaNetX MNXR103069

1317. L-alanyl-gamma-L-glutamate peptidase, EC 3.4.13.18
   H2O + Ala-Glu → L-glutamate + L-alanine  (vacuole)
   MetaNetX MNXR101011

1318. cyclic phosphodiesterase, EC 3.1.4.37
   H2O + 2',3'-cyclic GMP → H+ + guanosine 2'-monophosphate  (cytoplasm)
   MetaNetX MNXR117325

1319. alkaline phosphatase, EC 3.1.3.-
   H2O + guanosine 2'-monophosphate → guanosine + phosphate  (cytoplasm)
   MetaNetX MNXR118732

1320. deoxynucleotide 3'-phosphatase, EC 3.1.3.34
   H2O + thymidine 3'-monophosphate → phosphate + thymidine  (cytoplasm)
   MetaNetX MNXR118741

1321. cytosol nonspecific dipeptidase, EC 3.4.13.18
   H2O + Ala-Gln → L-glutamine + L-alanine  (vacuole)
   MetaNetX MNXR123345

1322. Cytosol non-specific dipeptidase, EC 3.4.13.18
   H2O + Ala-His → L-histidine + L-alanine  (vacuole)
   MetaNetX MNXR123347

1323. Cytosol non-specific dipeptidase, EC 3.4.13.18
   H2O + Ala-Thr → L-alanine + L-threonine  (vacuole)
   MetaNetX MNXR123349

1324. Cytosol non-specific dipeptidase, EC 3.4.13.18
   H2O + Gly-Asn → L-asparagine + L-glycine  (vacuole)
   MetaNetX MNXR123350

1325. Cytosol non-specific dipeptidase, EC 3.4.13.18
   H2O + Gly-Gln → L-glutamine + L-glycine  (vacuole)
   MetaNetX MNXR123351

1326. alpha-glucosidase, EC 3.2.1.20
   H2O + turanose ⇌ D-fructose + D-glucose  (extracellular)
   MetaNetX MNXR130716

1327. glycerol-1-phosphate phosphohydrolase
   H2O + glycerol 1-phosphate → glycerol + phosphate  (cytoplasm)
   Genes: GPP1 or GPP2
   KEGG R08658; MetaNetX MNXR112173

1328. nucleotide-specific phosphatase (thymidine 5'-monophosphate)
   H2O + thymidine 5'-monophosphate → phosphate + thymidine  (cytoplasm)

1329. cytosol nonspecific dipeptidase, EC 3.4.13.18
   H2O + Gly-Glu → L-glutamate + L-glycine  (vacuole)
   MetaNetX MNXR123352

1330. Hydrogen sulfide oxidation
   hydrogen sulfide + 2 oxygen → H+ + sulphate  (cytoplasm)

1331. ion pseudoreaction
   3.04e-05 iron(2+) + 0.00363 potassium + 0.00397 sodium + 0.02 sulphate + 0.00129 chloride + 0.00273 Mn(2+) + 0.000748 Zn(2+) + 0.000217 Ca(2+) + 0.00124254 Mg(2+) + 0.000659 Cu2(+) → ion  (cytoplasm)

1332. arabinose reductase (D-arabinose)
   D-arabinose + H+ + NADPH → NADP(+) + D-arabinitol  (cytoplasm)

1333. 6-phosphogluconate phosphatase, EC 3.1.3.-, 3.1.3.2, 3.1.3.29
   6-phospho-D-gluconate + H2O → phosphate + D-gluconate  (cytoplasm)
   MetaNetX MNXR123213

1334. seed:rxn00681
   CoA + H+ + 2-hydroxyglutarate ⇌ glyoxylate + H2O + propionyl-CoA  (cytoplasm)
   MetaNetX MNXR134240

1335. malate/beta-methylmalate synthase, EC 2.3.3.-
   glyoxylate + H2O + propionyl-CoA → CoA + H+ + (2R,3S)-3-methylmalate  (cytoplasm)
   MetaNetX MNXR121603

1336. Ketol-acid reductoisomerase, mitochondrial
   H+ + NADPH + 2-acetyllactic acid → NADP(+) + (R)-2,3-dihydroxy-3-methylbutanoate  (cytoplasm)
   MetaNetX MNXR137279

1337. stachyose synthase, EC 2.4.1.-
   sucrose + stachyose → 2 raffinose  (cytoplasm)
   MetaNetX MNXR122225

1338. alcohol acyltransferase (hexanoyl-CoA), EC 2.3.1.84
   ethanol + hexanoyl-CoA ⇌ CoA + ethyl hexanoate  (mitochondrion)
   Genes: EHT1 or EEB1
   KEGG R00627

1339. alcohol acyltransferase (octanoyl-CoA), EC 2.3.1.84
   ethanol + octanoyl-CoA ⇌ CoA + ethyl octanoate  (mitochondrion)
   Genes: EHT1 or EEB1
   KEGG R00627

1340. alcohol acyltransferase (butyryl-CoA), EC 2.3.1.84
   ethanol + butanoyl-CoA ⇌ CoA + ethyl butanoate  (mitochondrion)
   Genes: EHT1 or EEB1
   KEGG R00627

1341. alcohol acetyltransferase (hexanol), EC 2.3.1.84
   acetyl-CoA + hexanol ⇌ CoA + hexyl acetate  (mitochondrion)
   Genes: ATF2 or ATF1 or EAT1
   KEGG R00627

1342. alcohol acyltransferase (decanoyl-CoA), EC 2.3.1.84
   ethanol + decanoyl-CoA ⇌ CoA + ethyl decanoate  (mitochondrion)
   Genes: EHT1 or EEB1
   KEGG R00627

1343. mitochondrial ethanol O-acetyltransferase, EC 2.3.1.268
   acetyl-CoA + ethanol → CoA + ethyl acetate  (mitochondrion)
   Genes: EAT1
   KEGG R11957

1344. pyruvate decarboxylase (aldedyde-forming), EC 4.1.1.1
   2-oxobutanoate + H+ → CO2 + propanal  (cytoplasm)
   Genes: PDC6 or PDC1 or PDC5
   KEGG R00636

1345. aldehyde dehydrogenase (1-propanol, NADP), EC 1.1.1.-, 1.1.1.2
   H+ + NADPH + propanal → NADP(+) + propanol  (cytoplasm)
   Genes: ADH7 or YPR1 or ADH6

1346. aldehyde dehydrogenase, EC 1.2.1.5
   H2O + NAD + propanal ⇌ H+ + NADH + propionate  (cytoplasm)
   Genes: ALD2 or ALD3 or ALD4

1347. aldehyde dehydrogenase (1-propanol, NAD), EC 1.1.1.1
   H+ + NADH + propanal → NAD + propanol  (mitochondrion)
   Genes: ADH4 or ADH3

1348. aldehyde dehydrogenase (methionol, NAD), EC 1.1.1.1
   H+ + NADH + methional → NAD + methionol  (mitochondrion)
   Genes: ADH4 or ADH3

1349. pyruvate decarboxylase (hydroxy-phenyl), EC 4.1.1.1
   3-(4-hydroxyphenyl)pyruvate + H+ → CO2 + (4-hydroxyphenyl)acetaldehyde  (cytoplasm)
   Genes: PDC6 or PDC1 or PDC5

1350. aldehyde dehydrogenase (tyrosol, NAD), EC 1.1.1.-, 1.1.1.1, 1.1.1.284
   H+ + NADH + (4-hydroxyphenyl)acetaldehyde → NAD + tyrosol  (cytoplasm)
   Genes: ADH5 or SFA1 or ADH1

1351. aldehyde dehydrogenase (tyrosol, NADP), EC 1.1.1.-, 1.1.1.2
   H+ + NADPH + (4-hydroxyphenyl)acetaldehyde → NADP(+) + tyrosol  (cytoplasm)
   Genes: ADH7 or YPR1 or ADH6

1352. aldehyde dehydrogenase (tyrosol, NAD), EC 1.1.1.1
   H+ + NADH + (4-hydroxyphenyl)acetaldehyde → NAD + tyrosol  (mitochondrion)
   Genes: ADH4 or ADH3

1353. short-chain-fatty-acid-CoA ligase (propionate), EC 6.2.1.3
   ATP + CoA + propionate ⇌ AMP + diphosphate + propionyl-CoA  (peroxisome)
   Genes: FAA1 or FAA2 or FAA3 or FAA4

1354. alcohol acyltransferase (propionyl-CoA), EC 2.3.1.84
   ethanol + propionyl-CoA ⇌ CoA + ethyl propionate  (mitochondrion)
   Genes: EHT1 or EEB1

1355. acyl-CoA oxidase (decanoyl-CoA), EC 1.3.3.6
   decanoyl-CoA + oxygen → hydrogen peroxide + trans-dec-2-enoyl-CoA  (peroxisome)
   Genes: POX1
   MetaNetX MNXR127526

1356. fatty-acid--CoA ligase (decanoate), EC 6.2.1.3
   ATP + CoA + decanoate ⇌ AMP + decanoyl-CoA + diphosphate  (peroxisome)
   Genes: FAA2
   MetaNetX MNXR118203

1357. peroxisomal acyl-CoA thioesterase, EC 3.1.2.2
   decanoyl-CoA + H2O → CoA + decanoate + H+  (peroxisome)
   Genes: TES1
   Evidence: PMID 10092594
   MetaNetX MNXR122908

1358. PA phosphatase (1-16:0, 2-16:1), vacuolar membrane, EC 3.1.3.4, 3.1.3.81
   phosphatidate (1-16:0, 2-16:1) + H2O → phosphate + diglyceride (1-16:0, 2-16:1) + 2 H+  (vacuolar membrane)
   Genes: DPP1
   Evidence: PMID 22345606

1359. PA phosphatase (1-16:0, 2-18:1), vacuolar membrane, EC 3.1.3.4, 3.1.3.81
   H2O + phosphatidate (1-16:0, 2-18:1) → phosphate + diglyceride (1-16:0, 2-18:1) + 2 H+  (vacuolar membrane)
   Genes: DPP1
   Evidence: PMID 22345606

1360. PA phosphatase (1-16:1, 2-16:1), vacuolar membrane, EC 3.1.3.4, 3.1.3.81
   H2O + phosphatidate (1-16:1, 2-16:1) → phosphate + diglyceride (1-16:1, 2-16:1) + 2 H+  (vacuolar membrane)
   Genes: DPP1
   Evidence: PMID 22345606

1361. PA phosphatase (1-16:1, 2-18:1), vacuolar membrane, EC 3.1.3.4, 3.1.3.81
   H2O + phosphatidate (1-16:1, 2-18:1) → phosphate + diglyceride (1-16:1, 2-18:1) + 2 H+  (vacuolar membrane)
   Genes: DPP1
   Evidence: PMID 22345606

1362. PA phosphatase (1-18:0, 2-16:1), vacuolar membrane, EC 3.1.3.4, 3.1.3.81
   H2O + phosphatidate (1-18:0, 2-16:1) → phosphate + diglyceride (1-18:0, 2-16:1) + 2 H+  (vacuolar membrane)
   Genes: DPP1
   Evidence: PMID 22345606

1363. PA phosphatase (1-18:0, 2-18:1), vacuolar membrane, EC 3.1.3.4, 3.1.3.81
   H2O + phosphatidate (1-18:0, 2-18:1) → phosphate + diglyceride (1-18:0, 2-18:1) + 2 H+  (vacuolar membrane)
   Genes: DPP1
   Evidence: PMID 22345606

1364. PA phosphatase (1-18:1, 2-16:1), vacuolar membrane, EC 3.1.3.4, 3.1.3.81
   H2O + phosphatidate (1-18:1, 2-16:1) → phosphate + diglyceride (1-18:1, 2-16:1) + 2 H+  (vacuolar membrane)
   Genes: DPP1
   Evidence: PMID 22345606

1365. PA phosphatase (1-18:1, 2-18:1), vacuolar membrane, EC 3.1.3.4, 3.1.3.81
   H2O + phosphatidate (1-18:1, 2-18:1) → phosphate + diglyceride (1-18:1, 2-18:1) + 2 H+  (vacuolar membrane)
   Genes: DPP1
   Evidence: PMID 22345606

1366. PA phosphatase (1-16:0, 2-16:1), Golgi membrane, EC 3.1.3.-, 3.1.3.4
   phosphatidate (1-16:0, 2-16:1) + H2O → phosphate + diglyceride (1-16:0, 2-16:1) + 2 H+  (Golgi membrane)
   Genes: LPP1
   Evidence: PMID 22345606

1367. PA phosphatase (1-16:0, 2-18:1), Golgi membrane, EC 3.1.3.-, 3.1.3.4
   H2O + phosphatidate (1-16:0, 2-18:1) → phosphate + diglyceride (1-16:0, 2-18:1) + 2 H+  (Golgi membrane)
   Genes: LPP1
   Evidence: PMID 22345606

1368. PA phosphatase (1-16:1, 2-16:1), Golgi membrane, EC 3.1.3.-, 3.1.3.4
   H2O + phosphatidate (1-16:1, 2-16:1) → phosphate + diglyceride (1-16:1, 2-16:1) + 2 H+  (Golgi membrane)
   Genes: LPP1
   Evidence: PMID 22345606

1369. PA phosphatase (1-16:1, 2-18:1), Golgi membrane, EC 3.1.3.-, 3.1.3.4
   H2O + phosphatidate (1-16:1, 2-18:1) → phosphate + diglyceride (1-16:1, 2-18:1) + 2 H+  (Golgi membrane)
   Genes: LPP1
   Evidence: PMID 22345606

1370. PA phosphatase (1-18:0, 2-16:1), Golgi membrane, EC 3.1.3.-, 3.1.3.4
   H2O + phosphatidate (1-18:0, 2-16:1) → phosphate + diglyceride (1-18:0, 2-16:1) + 2 H+  (Golgi membrane)
   Genes: LPP1
   Evidence: PMID 22345606

1371. PA phosphatase (1-18:0, 2-18:1), Golgi membrane, EC 3.1.3.-, 3.1.3.4
   H2O + phosphatidate (1-18:0, 2-18:1) → phosphate + diglyceride (1-18:0, 2-18:1) + 2 H+  (Golgi membrane)
   Genes: LPP1
   Evidence: PMID 22345606

1372. PA phosphatase (1-18:1, 2-16:1), Golgi membrane, EC 3.1.3.-, 3.1.3.4
   H2O + phosphatidate (1-18:1, 2-16:1) → phosphate + diglyceride (1-18:1, 2-16:1) + 2 H+  (Golgi membrane)
   Genes: LPP1
   Evidence: PMID 22345606

1373. PA phosphatase (1-18:1, 2-18:1), Golgi membrane, EC 3.1.3.-, 3.1.3.4
   H2O + phosphatidate (1-18:1, 2-18:1) → phosphate + diglyceride (1-18:1, 2-18:1) + 2 H+  (Golgi membrane)
   Genes: LPP1
   Evidence: PMID 22345606

1374. DGPP phosphatase (1-16:0, 2-16:1), vacuolar membrane, EC 3.1.3.4, 3.1.3.81
   H2O + 1,2-diacylglycerol 3-diphosphate (1-16:0, 2-16:1) → phosphatidate (1-16:0, 2-16:1) + phosphate + 2 H+  (vacuolar membrane)
   Genes: DPP1
   Evidence: PMID 22345606

1375. PA kinase (1-16:0, 2-16:1), vacuolar membrane
   phosphatidate (1-16:0, 2-16:1) + H+ + ATP ⇌ ADP + 1,2-diacylglycerol 3-diphosphate (1-16:0, 2-16:1)  (vacuolar membrane)

1376. DGPP phosphatase (1-16:1, 2-16:1), vacuolar membrane, EC 3.1.3.4, 3.1.3.81
   H2O + 1,2-diacylglycerol 3-diphosphate (1-16:1, 2-16:1) → phosphate + phosphatidate (1-16:1, 2-16:1) + 2 H+  (vacuolar membrane)
   Genes: DPP1
   Evidence: PMID 22345606

1377. PA kinase (1-16:1, 2-16:1), vacuolar membrane
   phosphatidate (1-16:1, 2-16:1) + H+ + ATP ⇌ ADP + 1,2-diacylglycerol 3-diphosphate (1-16:1, 2-16:1)  (vacuolar membrane)

1378. DGPP phosphatase (1-18:0, 2-16:1), vacuolar membrane, EC 3.1.3.4, 3.1.3.81
   H2O + 1,2-diacylglycerol 3-diphosphate (1-18:0, 2-16:1) → phosphate + phosphatidate (1-18:0, 2-16:1) + 2 H+  (vacuolar membrane)
   Genes: DPP1
   Evidence: PMID 22345606

1379. PA kinase (1-18:0, 2-16:1), vacuolar membrane
   phosphatidate (1-18:0, 2-16:1) + H+ + ATP ⇌ ADP + 1,2-diacylglycerol 3-diphosphate (1-18:0, 2-16:1)  (vacuolar membrane)

1380. DGPP phosphatase (1-18:1, 2-16:1), vacuolar membrane, EC 3.1.3.4, 3.1.3.81
   H2O + 1,2-diacylglycerol 3-diphosphate (1-18:1, 2-16:1) → phosphate + phosphatidate (1-18:1, 2-16:1) + 2 H+  (vacuolar membrane)
   Genes: DPP1
   Evidence: PMID 22345606

1381. PA kinase (1-18:1, 2-16:1), vacuolar membrane
   phosphatidate (1-18:1, 2-16:1) + H+ + ATP ⇌ ADP + 1,2-diacylglycerol 3-diphosphate (1-18:1, 2-16:1)  (vacuolar membrane)

1382. DGPP phosphatase (1-16:0, 2-18:1), vacuolar membrane, EC 3.1.3.4, 3.1.3.81
   H2O + 1,2-diacylglycerol 3-diphosphate (1-16:0, 2-18:1) → phosphate + phosphatidate (1-16:0, 2-18:1) + 2 H+  (vacuolar membrane)
   Genes: DPP1
   Evidence: PMID 22345606

1383. PA kinase (1-16:0, 2-18:1), vacuolar membrane
   phosphatidate (1-16:0, 2-18:1) + H+ + ATP ⇌ ADP + 1,2-diacylglycerol 3-diphosphate (1-16:0, 2-18:1)  (vacuolar membrane)

1384. DGPP phosphatase (1-16:1, 2-18:1), vacuolar membrane, EC 3.1.3.4, 3.1.3.81
   H2O + 1,2-diacylglycerol 3-diphosphate (1-16:1, 2-18:1) → phosphate + phosphatidate (1-16:1, 2-18:1) + 2 H+  (vacuolar membrane)
   Genes: DPP1
   Evidence: PMID 22345606

1385. PA kinase (1-16:1, 2-18:1), vacuolar membrane
   phosphatidate (1-16:1, 2-18:1) + H+ + ATP ⇌ ADP + 1,2-diacylglycerol 3-diphosphate (1-16:1, 2-18:1)  (vacuolar membrane)

1386. DGPP phosphatase (1-18:0, 2-18:1), vacuolar membrane, EC 3.1.3.4, 3.1.3.81
   H2O + 1,2-diacylglycerol 3-diphosphate (1-18:0, 2-18:1) → phosphate + phosphatidate (1-18:0, 2-18:1) + 2 H+  (vacuolar membrane)
   Genes: DPP1
   Evidence: PMID 22345606

1387. PA kinase (1-18:0, 2-18:1), vacuolar membrane
   phosphatidate (1-18:0, 2-18:1) + H+ + ATP ⇌ ADP + 1,2-diacylglycerol 3-diphosphate (1-18:0, 2-18:1)  (vacuolar membrane)

1388. DGPP phosphatase (1-18:1, 2-18:1), vacuolar membrane, EC 3.1.3.4, 3.1.3.81
   H2O + 1,2-diacylglycerol 3-diphosphate (1-18:1, 2-18:1) → phosphate + phosphatidate (1-18:1, 2-18:1) + 2 H+  (vacuolar membrane)
   Genes: DPP1
   Evidence: PMID 22345606

1389. PA kinase (1-18:1, 2-18:1), vacuolar membrane
   phosphatidate (1-18:1, 2-18:1) + H+ + ATP ⇌ ADP + 1,2-diacylglycerol 3-diphosphate (1-18:1, 2-18:1)  (vacuolar membrane)

1390. DGPP phosphatase (1-16:0, 2-16:1), Golgi membrane, EC 3.1.3.-, 3.1.3.4
   H2O + 1,2-diacylglycerol 3-diphosphate (1-16:0, 2-16:1) → phosphatidate (1-16:0, 2-16:1) + phosphate + 2 H+  (Golgi membrane)
   Genes: LPP1
   Evidence: PMID 22345606

1391. PA kinase (1-16:0, 2-16:1), Golgi membrane
   phosphatidate (1-16:0, 2-16:1) + H+ + ATP ⇌ ADP + 1,2-diacylglycerol 3-diphosphate (1-16:0, 2-16:1)  (Golgi membrane)

1392. DGPP phosphatase (1-16:1, 2-16:1), Golgi membrane, EC 3.1.3.-, 3.1.3.4
   H2O + 1,2-diacylglycerol 3-diphosphate (1-16:1, 2-16:1) → phosphate + phosphatidate (1-16:1, 2-16:1) + 2 H+  (Golgi membrane)
   Genes: LPP1
   Evidence: PMID 22345606

1393. PA kinase (1-16:1, 2-16:1), Golgi membrane
   phosphatidate (1-16:1, 2-16:1) + H+ + ATP ⇌ ADP + 1,2-diacylglycerol 3-diphosphate (1-16:1, 2-16:1)  (Golgi membrane)

1394. DGPP phosphatase (1-18:0, 2-16:1), Golgi membrane, EC 3.1.3.-, 3.1.3.4
   H2O + 1,2-diacylglycerol 3-diphosphate (1-18:0, 2-16:1) → phosphate + phosphatidate (1-18:0, 2-16:1) + 2 H+  (Golgi membrane)
   Genes: LPP1
   Evidence: PMID 22345606

1395. PA kinase (1-18:0, 2-16:1), Golgi membrane
   phosphatidate (1-18:0, 2-16:1) + H+ + ATP ⇌ ADP + 1,2-diacylglycerol 3-diphosphate (1-18:0, 2-16:1)  (Golgi membrane)

1396. DGPP phosphatase (1-18:1, 2-16:1), Golgi membrane, EC 3.1.3.-, 3.1.3.4
   H2O + 1,2-diacylglycerol 3-diphosphate (1-18:1, 2-16:1) → phosphate + phosphatidate (1-18:1, 2-16:1) + 2 H+  (Golgi membrane)
   Genes: LPP1
   Evidence: PMID 22345606

1397. PA kinase (1-18:1, 2-16:1), Golgi membrane
   phosphatidate (1-18:1, 2-16:1) + H+ + ATP ⇌ ADP + 1,2-diacylglycerol 3-diphosphate (1-18:1, 2-16:1)  (Golgi membrane)

1398. DGPP phosphatase (1-16:0, 2-18:1), Golgi membrane, EC 3.1.3.-, 3.1.3.4
   H2O + 1,2-diacylglycerol 3-diphosphate (1-16:0, 2-18:1) → phosphate + phosphatidate (1-16:0, 2-18:1) + 2 H+  (Golgi membrane)
   Genes: LPP1
   Evidence: PMID 22345606

1399. PA kinase (1-16:0, 2-18:1), Golgi membrane
   phosphatidate (1-16:0, 2-18:1) + H+ + ATP ⇌ ADP + 1,2-diacylglycerol 3-diphosphate (1-16:0, 2-18:1)  (Golgi membrane)

1400. DGPP phosphatase (1-16:1, 2-18:1), Golgi membrane, EC 3.1.3.-, 3.1.3.4
   H2O + 1,2-diacylglycerol 3-diphosphate (1-16:1, 2-18:1) → phosphate + phosphatidate (1-16:1, 2-18:1) + 2 H+  (Golgi membrane)
   Genes: LPP1
   Evidence: PMID 22345606

1401. PA kinase (1-16:1, 2-18:1), Golgi membrane
   phosphatidate (1-16:1, 2-18:1) + H+ + ATP ⇌ ADP + 1,2-diacylglycerol 3-diphosphate (1-16:1, 2-18:1)  (Golgi membrane)

1402. DGPP phosphatase (1-18:0, 2-18:1), Golgi membrane, EC 3.1.3.-, 3.1.3.4
   H2O + 1,2-diacylglycerol 3-diphosphate (1-18:0, 2-18:1) → phosphate + phosphatidate (1-18:0, 2-18:1) + 2 H+  (Golgi membrane)
   Genes: LPP1
   Evidence: PMID 22345606

1403. PA kinase (1-18:0, 2-18:1), Golgi membrane
   phosphatidate (1-18:0, 2-18:1) + H+ + ATP ⇌ ADP + 1,2-diacylglycerol 3-diphosphate (1-18:0, 2-18:1)  (Golgi membrane)

1404. DGPP phosphatase (1-18:1, 2-18:1), Golgi membrane, EC 3.1.3.-, 3.1.3.4
   H2O + 1,2-diacylglycerol 3-diphosphate (1-18:1, 2-18:1) → phosphate + phosphatidate (1-18:1, 2-18:1) + 2 H+  (Golgi membrane)
   Genes: LPP1
   Evidence: PMID 22345606

1405. PA kinase (1-18:1, 2-18:1), Golgi membrane
   phosphatidate (1-18:1, 2-18:1) + H+ + ATP ⇌ ADP + 1,2-diacylglycerol 3-diphosphate (1-18:1, 2-18:1)  (Golgi membrane)